A KEGG organism pathway
Organism: Cupriavidus sp. USMAA2-4 (Prokaryotes > Bacteria > Betaproteobacteria > Cupriavidus)
Derived from the reference map by orthology, which does not show that the pathway is active here.

[Reaction sequence 1]
1. Pyruvate => (S)-2-Acetolactate. (S)-2-Acetolactate + CO2 <=> 2 Pyruvate (R00226, EC 2.2.1.6). Catalysed by acetolactate synthase I/II/III large subunit: BKK79_04980, BKK79_07235, BKK79_18870, BKK79_25730, BKK79_26480, BKK79_26535, BKK79_28260, BKK79_31915; acetolactate synthase I/III small subunit: BKK79_04975.
2. (S)-2-Acetolactate <=> 3-Hydroxy-3-methyl-2-oxobutanoic acid (R05071, EC 1.1.1.86). Catalysed by ketol-acid reductoisomerase: BKK79_04970.
3. 3-Hydroxy-3-methyl-2-oxobutanoic acid => (R)-2,3-Dihydroxy-3-methylbutanoate. (R)-2,3-Dihydroxy-3-methylbutanoate + NADP+ <=> 3-Hydroxy-3-methyl-2-oxobutanoic acid + NADPH + H+ (R04440, EC 1.1.1.86). Catalysed by ketol-acid reductoisomerase: BKK79_04970.
- Alternative to steps 2-3: (S)-2-Acetolactate => (R)-2,3-Dihydroxy-3-methylbutanoate. (R)-2,3-Dihydroxy-3-methylbutanoate + NADP+ <=> (S)-2-Acetolactate + NADPH + H+ (R04439, EC 1.1.1.86). Catalysed by ketol-acid reductoisomerase: BKK79_04970.
4. (R)-2,3-Dihydroxy-3-methylbutanoate => 3-Methyl-2-oxobutanoic acid. (R)-2,3-Dihydroxy-3-methylbutanoate <=> 3-Methyl-2-oxobutanoic acid + H2O (R04441, EC 4.2.1.9). Catalysed by dihydroxy-acid dehydratase: BKK79_00210, BKK79_14980, BKK79_19545.
5. 3-Methyl-2-oxobutanoic acid <=> L-Valine. L-Valine + 2-Oxoglutarate <=> 3-Methyl-2-oxobutanoic acid + L-Glutamate (R01214, EC 2.6.1.42). Catalysed by branched-chain amino acid aminotransferase: BKK79_30510.
6. New starting compound: 2-Oxobutanoate => (S)-2-Aceto-2-hydroxybutanoate. Pyruvate + 2-Oxobutanoate <=> (S)-2-Aceto-2-hydroxybutanoate + CO2 (R08648, EC 2.2.1.6). Catalysed by acetolactate synthase I/II/III large subunit: BKK79_04980, BKK79_07235, BKK79_18870, BKK79_25730, BKK79_26480, BKK79_26535, BKK79_28260, BKK79_31915; acetolactate synthase I/III small subunit: BKK79_04975.
7. (S)-2-Aceto-2-hydroxybutanoate <=> (R)-3-Hydroxy-3-methyl-2-oxopentanoate (R05069, EC 1.1.1.86). Catalysed by ketol-acid reductoisomerase: BKK79_04970.
8. (R)-3-Hydroxy-3-methyl-2-oxopentanoate => (R)-2,3-Dihydroxy-3-methylpentanoate. (R)-2,3-Dihydroxy-3-methylpentanoate + NADP+ <=> (R)-3-Hydroxy-3-methyl-2-oxopentanoate + NADPH + H+ (R05068, EC 1.1.1.86). Catalysed by ketol-acid reductoisomerase: BKK79_04970.
9. (R)-2,3-Dihydroxy-3-methylpentanoate => (S)-3-Methyl-2-oxopentanoic acid. (R)-2,3-Dihydroxy-3-methylpentanoate <=> (S)-3-Methyl-2-oxopentanoic acid + H2O (R05070, EC 4.2.1.9). Catalysed by dihydroxy-acid dehydratase: BKK79_00210, BKK79_14980, BKK79_19545.
10. (S)-3-Methyl-2-oxopentanoic acid <=> L-Isoleucine. L-Isoleucine + 2-Oxoglutarate <=> (S)-3-Methyl-2-oxopentanoic acid + L-Glutamate (R02199, EC 2.6.1.42). Catalysed by branched-chain amino acid aminotransferase: BKK79_30510.

[Reaction sequence 2]
1. Oxaloacetate + Acetyl-CoA => Citrate. Citrate + CoA <=> Acetyl-CoA + H2O + Oxaloacetate (R00351, EC 2.3.3.1, 2.3.3.5). Catalysed by citrate synthase: BKK79_17080, BKK79_20660, BKK79_21195, BKK79_34375; 2-methylcitrate synthase: BKK79_02555, BKK79_17035.
2. Citrate => Isocitrate. Citrate <=> cis-Aconitate + H2O (R01325, EC 4.2.1.3). Catalysed by aconitate hydratase 2 / 2-methylisocitrate dehydratase: BKK79_22875; aconitate hydratase A / 2-methylisocitrate dehydratase: BKK79_17020. Then: Isocitrate <=> cis-Aconitate + H2O (R01900, EC 4.2.1.3). Catalysed by aconitate hydratase 2 / 2-methylisocitrate dehydratase: BKK79_22875; aconitate hydratase A / 2-methylisocitrate dehydratase: BKK79_17020. Alternatively: Citrate <=> Isocitrate (R01324, EC 4.2.1.3). Catalysed by aconitate hydratase 2 / 2-methylisocitrate dehydratase: BKK79_22875; aconitate hydratase A / 2-methylisocitrate dehydratase: BKK79_17020.
3. Isocitrate => 2-Oxoglutarate. Isocitrate + NADP+ <=> Oxalosuccinate + NADPH + H+ (R01899, EC 1.1.1.42). Catalysed by isocitrate dehydrogenase: BKK79_14365, BKK79_30300. Then: Oxalosuccinate <=> 2-Oxoglutarate + CO2 (R00268, EC 1.1.1.42). Catalysed by isocitrate dehydrogenase: BKK79_14365, BKK79_30300. Alternatively: Isocitrate + NADP+ <=> 2-Oxoglutarate + CO2 + NADPH + H+ (R00267, EC 1.1.1.42). Catalysed by isocitrate dehydrogenase: BKK79_14365, BKK79_30300.

[Reaction sequence 3]
1. L-Glutamate => N-Acetyl-L-glutamate. Acetyl-CoA + L-Glutamate <=> CoA + N-Acetyl-L-glutamate (R00259, EC 2.3.1.1). Catalysed by amino-acid N-acetyltransferase: BKK79_09145; glutamate N-acetyltransferase / amino-acid N-acetyltransferase: BKK79_13515; amino-acid N-acetyltransferase: BKK79_18350.
2. N-Acetyl-L-glutamate => N-Acetyl-L-glutamate 5-phosphate. ATP + N-Acetyl-L-glutamate <=> ADP + N-Acetyl-L-glutamate 5-phosphate (R02649, EC 2.7.2.8). Catalysed by acetylglutamate kinase: BKK79_09510.
3. N-Acetyl-L-glutamate 5-phosphate => N-Acetyl-L-glutamate 5-semialdehyde. N-Acetyl-L-glutamate 5-semialdehyde + Orthophosphate + NADP+ <=> N-Acetyl-L-glutamate 5-phosphate + NADPH + H+ (R03443, EC 1.2.1.38). Catalysed by N-acetyl-gamma-glutamyl-phosphate reductase: BKK79_09455, BKK79_34335.
4. N-Acetyl-L-glutamate 5-semialdehyde => N-Acetylornithine. N-Acetylornithine + 2-Oxoglutarate <=> N-Acetyl-L-glutamate 5-semialdehyde + L-Glutamate (R02283, EC 2.6.1.11). Catalysed by acetylornithine/N-succinyldiaminopimelate aminotransferase: BKK79_14810.
5. N-Acetylornithine => L-Ornithine. N-Acetylornithine + H2O <=> Acetate + L-Ornithine (R00669, EC 3.5.1.16). Catalysed by acetylornithine deacetylase: BKK79_00545, BKK79_07230, BKK79_25695. Alternatively: N-Acetylornithine + L-Glutamate <=> L-Ornithine + N-Acetyl-L-glutamate (R02282, EC 2.3.1.35). Catalysed by glutamate N-acetyltransferase / amino-acid N-acetyltransferase: BKK79_13515.

[Reaction sequence 4]
1. 3-Methyl-2-oxobutanoic acid + Acetyl-CoA => alpha-Isopropylmalate. alpha-Isopropylmalate + CoA <=> Acetyl-CoA + 3-Methyl-2-oxobutanoic acid + H2O (R01213, EC 2.3.3.13). Catalysed by 2-isopropylmalate synthase: BKK79_02395, BKK79_04950.
2. alpha-Isopropylmalate => (2R,3S)-3-Isopropylmalate. alpha-Isopropylmalate <=> 2-Isopropylmaleate + H2O (R03968, EC 4.2.1.33). Catalysed by 3-isopropylmalate/(R)-2-methylmalate dehydratase large subunit: BKK79_09130, BKK79_17110, BKK79_25505, BKK79_30950, BKK79_35540; 3-isopropylmalate/(R)-2-methylmalate dehydratase small subunit: BKK79_09125, BKK79_17120, BKK79_25500, BKK79_30955. Then: (2R,3S)-3-Isopropylmalate <=> 2-Isopropylmaleate + H2O (R04001, EC 4.2.1.33). Catalysed by 3-isopropylmalate/(R)-2-methylmalate dehydratase large subunit: BKK79_09130, BKK79_17110, BKK79_25505, BKK79_30950, BKK79_35540; 3-isopropylmalate/(R)-2-methylmalate dehydratase small subunit: BKK79_09125, BKK79_17120, BKK79_25500, BKK79_30955.
3. (2R,3S)-3-Isopropylmalate => 4-Methyl-2-oxopentanoate. (2R,3S)-3-Isopropylmalate + NAD+ <=> (2S)-2-Isopropyl-3-oxosuccinate + NADH + H+ (R04426, EC 1.1.1.85). Catalysed by 3-isopropylmalate dehydrogenase: BKK79_17125, BKK79_21710. Then: 4-Methyl-2-oxopentanoate + CO2 <=> (2S)-2-Isopropyl-3-oxosuccinate (R01652). Non-enzymatic.

[Reaction sequence 5 (genes listed for only part of it)]
1. Pyruvate => (R)-2-Methylmalate. Reaction R07399. No gene is listed for this step.
2. (R)-2-Methylmalate => 2-Methylmaleate. (R)-2-Methylmalate <=> 2-Methylmaleate + H2O (R03896, EC 4.2.1.35). Catalysed by 3-isopropylmalate/(R)-2-methylmalate dehydratase large subunit: BKK79_09130, BKK79_17110, BKK79_25505, BKK79_30950, BKK79_35540; 3-isopropylmalate/(R)-2-methylmalate dehydratase small subunit: BKK79_09125, BKK79_17120, BKK79_25500, BKK79_30955.
3. 2-Methylmaleate => D-erythro-3-Methylmalate. 2-Methylmaleate + H2O <=> D-erythro-3-Methylmalate (R03898, EC 4.2.1.35). Catalysed by 3-isopropylmalate/(R)-2-methylmalate dehydratase large subunit: BKK79_09130, BKK79_17110, BKK79_25505, BKK79_30950, BKK79_35540; 3-isopropylmalate/(R)-2-methylmalate dehydratase small subunit: BKK79_09125, BKK79_17120, BKK79_25500, BKK79_30955.
4. D-erythro-3-Methylmalate => 2-Oxobutanoate. 2-Oxobutanoate + CO2 + NADH + H+ <=> D-erythro-3-Methylmalate + NAD+ (R00994, EC 1.1.1.85). Catalysed by 3-isopropylmalate dehydrogenase: BKK79_17125, BKK79_21710.

[Further reactions]
- L-Aspartate => 4-Phospho-L-aspartate. ATP + L-Aspartate <=> ADP + 4-Phospho-L-aspartate (R00480, EC 2.7.2.4). Catalysed by aspartate kinase: BKK79_03840.
- 4-Phospho-L-aspartate => L-Aspartate 4-semialdehyde. L-Aspartate 4-semialdehyde + Orthophosphate + NADP+ <=> 4-Phospho-L-aspartate + NADPH + H+ (R02291, EC 1.2.1.11). Catalysed by aspartate-semialdehyde dehydrogenase: BKK79_17130.
- 2-Oxoglutarate <=> L-Glutamate. L-Alanine + 2-Oxoglutarate <=> Pyruvate + L-Glutamate (R00258, EC 2.6.1.2). Catalysed by alanine-synthesizing transaminase: BKK79_18700.
- Links 2-Oxoglutarate + L-Phenylalanine and L-Glutamate + Phenylpyruvate. L-Phenylalanine + 2-Oxoglutarate <=> Phenylpyruvate + L-Glutamate (R00694, EC 2.6.1.1). Catalysed by aspartate aminotransferase: BKK79_01500, BKK79_07240.
- Links 2-Oxoglutarate + L-Tyrosine and L-Glutamate + 3-(4-Hydroxyphenyl)pyruvate. L-Tyrosine + 2-Oxoglutarate <=> 3-(4-Hydroxyphenyl)pyruvate + L-Glutamate (R00734, EC 2.6.1.1). Catalysed by aspartate aminotransferase: BKK79_01500, BKK79_07240.
- 2-Oxoglutarate => Succinyl-CoA. 2-Oxoglutarate + CoA + NAD+ <=> Succinyl-CoA + CO2 + NADH + H+ (R08549, EC 1.2.1.105). Catalysed by 2-oxoglutarate dehydrogenase E1 component: BKK79_18440; dihydrolipoyl dehydrogenase: BKK79_18450, BKK79_19185, BKK79_22415, BKK79_35125; 2-oxoglutarate dehydrogenase E2 component (dihydrolipoamide succinyltransferase): BKK79_18445.
- 2-Oxoadipate => Glutaryl-CoA. 2-Oxoadipate + CoA + NAD+ <=> Glutaryl-CoA + CO2 + NADH + H+ (R01933, EC 1.2.1.-). Catalysed by dihydrolipoyl dehydrogenase: BKK79_18450, BKK79_19185, BKK79_22415, BKK79_35125; 2-oxoglutarate dehydrogenase E2 component (dihydrolipoamide succinyltransferase): BKK79_18445.
- 2-Oxoadipate <=> L-2-Aminoadipate. L-2-Aminoadipate + 2-Oxoglutarate <=> 2-Oxoadipate + L-Glutamate (R01939, EC 2.6.1.39). Catalysed by 2-aminoadipate transaminase: BKK79_16945, BKK79_20760.
- Pyruvate => Acetyl-CoA. Pyruvate + CoA + NAD+ <=> Acetyl-CoA + CO2 + NADH + H+ (R00209, EC 1.2.1.104). Catalysed by pyruvate dehydrogenase E1 component: BKK79_19170, BKK79_22575; dihydrolipoyl dehydrogenase: BKK79_18450, BKK79_19185, BKK79_22415, BKK79_35125; pyruvate dehydrogenase E2 component (dihydrolipoyllysine-residue acetyltransferase): BKK79_19175, BKK79_22410, BKK79_25980.
- 3-Methyl-2-oxobutanoic acid => 2-Methylpropanoyl-CoA. 3-Methyl-2-oxobutanoic acid + CoA + NAD+ <=> 2-Methylpropanoyl-CoA + CO2 + NADH + H+ (R01210, EC 1.2.1.25). Catalysed by 2-oxoisovalerate dehydrogenase E1 component subunit alpha: BKK79_29850; 2-oxoisovalerate dehydrogenase E1 component subunit beta: BKK79_29845; dihydrolipoyl dehydrogenase: BKK79_18450, BKK79_19185, BKK79_22415, BKK79_35125; 2-oxoisovalerate dehydrogenase E2 component (dihydrolipoyl transacylase): BKK79_29840; 2-oxoisovalerate dehydrogenase E1 component: BKK79_22400.
- 2-Oxobutanoate <=> (S)-2-Aminobutanoate. (S)-2-Aminobutanoate + 2-Oxoglutarate <=> 2-Oxobutanoate + L-Glutamate (R10991, EC 2.6.1.42). Catalysed by branched-chain amino acid aminotransferase: BKK79_30510.
- (S)-3-Methyl-2-oxopentanoic acid => (S)-2-Methylbutanoyl-CoA. (S)-3-Methyl-2-oxopentanoic acid + CoA + NAD+ <=> (S)-2-Methylbutanoyl-CoA + CO2 + NADH + H+ (R03171, EC 1.2.1.25). Catalysed by 2-oxoisovalerate dehydrogenase E1 component subunit alpha: BKK79_29850; 2-oxoisovalerate dehydrogenase E1 component subunit beta: BKK79_29845; dihydrolipoyl dehydrogenase: BKK79_18450, BKK79_19185, BKK79_22415, BKK79_35125; 2-oxoisovalerate dehydrogenase E2 component (dihydrolipoyl transacylase): BKK79_29840; 2-oxoisovalerate dehydrogenase E1 component: BKK79_22400.
- Oxaloacetate <=> L-Aspartate. L-Aspartate + 2-Oxoglutarate <=> Oxaloacetate + L-Glutamate (R00355, EC 2.6.1.1). Catalysed by aspartate aminotransferase: BKK79_01500, BKK79_07240.
- alpha-Isopropylmalate => (2R,3S)-3-Isopropylmalate. (2R,3S)-3-Isopropylmalate <=> alpha-Isopropylmalate (R10170, EC 4.2.1.33). Catalysed by 3-isopropylmalate/(R)-2-methylmalate dehydratase large subunit: BKK79_09130, BKK79_17110, BKK79_25505, BKK79_30950, BKK79_35540; 3-isopropylmalate/(R)-2-methylmalate dehydratase small subunit: BKK79_09125, BKK79_17120, BKK79_25500, BKK79_30955.
- (2R,3S)-3-Isopropylmalate => 4-Methyl-2-oxopentanoate. (2R,3S)-3-Isopropylmalate + NAD+ <=> 4-Methyl-2-oxopentanoate + CO2 + NADH + H+ (R10052, EC 1.1.1.85). Catalysed by 3-isopropylmalate dehydrogenase: BKK79_17125, BKK79_21710.
- 4-Methyl-2-oxopentanoate <=> L-Leucine. L-Leucine + 2-Oxoglutarate <=> 4-Methyl-2-oxopentanoate + L-Glutamate (R01090, EC 2.6.1.42). Catalysed by branched-chain amino acid aminotransferase: BKK79_30510.
- 4-Methyl-2-oxopentanoate => 3-Methylbutanoyl-CoA. 4-Methyl-2-oxopentanoate + CoA + NAD+ <=> 3-Methylbutanoyl-CoA + CO2 + NADH + H+ (R01651, EC 1.2.1.25). Catalysed by 2-oxoisovalerate dehydrogenase E1 component subunit alpha: BKK79_29850; 2-oxoisovalerate dehydrogenase E1 component subunit beta: BKK79_29845; dihydrolipoyl dehydrogenase: BKK79_18450, BKK79_19185, BKK79_22415, BKK79_35125; 2-oxoisovalerate dehydrogenase E2 component (dihydrolipoyl transacylase): BKK79_29840; 2-oxoisovalerate dehydrogenase E1 component: BKK79_22400.
- L-Alanine <=> Pyruvate. L-Alanine + Glyoxylate <=> Pyruvate + Glycine (R00369, EC 2.6.1.-). Catalysed by 2-aminoadipate transaminase: BKK79_16945, BKK79_20760.
- 2-(2'-Methylthio)ethylmalic acid <=> 3-(2'-Methylthio)ethylmalic acid (R08620, EC 4.2.1.170). Catalysed by 3-isopropylmalate/(R)-2-methylmalate dehydratase large subunit: BKK79_09130, BKK79_17110, BKK79_25505, BKK79_30950, BKK79_35540.
- Links 2-Oxo-5-methylthiopentanoic acid and Homomethionine. 2-Oxo-5-methylthiopentanoic acid + L-Amino acid <=> Homomethionine + 2-Oxo acid (R08622, EC 2.6.1.-). Catalysed by branched-chain amino acid aminotransferase: BKK79_30510.
- 2-(3'-Methylthio)propylmalic acid <=> 3-(3'-Methylthio)propylmalic acid (R08624, EC 4.2.1.170). Catalysed by 3-isopropylmalate/(R)-2-methylmalate dehydratase large subunit: BKK79_09130, BKK79_17110, BKK79_25505, BKK79_30950, BKK79_35540.
- Links 2-Oxo-6-methylthiohexanoic acid and Dihomomethionine. 2-Oxo-6-methylthiohexanoic acid + L-Amino acid <=> Dihomomethionine + 2-Oxo acid (R08626, EC 2.6.1.-). Catalysed by branched-chain amino acid aminotransferase: BKK79_30510.
- 2-(4'-Methylthio)butylmalic acid <=> 3-(4'-Methylthio)butylmalic acid (R08628, EC 4.2.1.170). Catalysed by 3-isopropylmalate/(R)-2-methylmalate dehydratase large subunit: BKK79_09130, BKK79_17110, BKK79_25505, BKK79_30950, BKK79_35540.
- 2-(5'-Methylthio)pentylmalic acid <=> 3-(5'-Methylthio)pentylmalic acid (R08634, EC 4.2.1.170). Catalysed by 3-isopropylmalate/(R)-2-methylmalate dehydratase large subunit: BKK79_09130, BKK79_17110, BKK79_25505, BKK79_30950, BKK79_35540.
- 2-(6'-Methylthio)hexylmalic acid <=> 3-(6'-Methylthio)hexylmalic acid (R08641, EC 4.2.1.170). Catalysed by 3-isopropylmalate/(R)-2-methylmalate dehydratase large subunit: BKK79_09130, BKK79_17110, BKK79_25505, BKK79_30950, BKK79_35540.
- 2-(7'-Methylthio)heptylmalic acid <=> 3-(7'-Methylthio)heptylmalic acid (R08645, EC 4.2.1.170). Catalysed by 3-isopropylmalate/(R)-2-methylmalate dehydratase large subunit: BKK79_09130, BKK79_17110, BKK79_25505, BKK79_30950, BKK79_35540.

This pathway is 2-Oxocarboxylic acid metabolism - Cupriavidus sp. USMAA2-4.
KEGG pathway cuu01210
Class: Pathway map

[Modules complete in this genome]
- Valine/isoleucine biosynthesis, pyruvate => valine / 2-oxobutanoate => isoleucine (M00019)
- Ornithine biosynthesis, glutamate => ornithine (M00028)
- Citrate cycle, first carbon oxidation, oxaloacetate => 2-oxoglutarate (M00010)
- Citrate cycle, second carbon oxidation, 2-oxoglutarate => oxaloacetate (M00011)
- Leucine biosynthesis, 2-oxoisovalerate => 2-oxoisocaproate (M00432)
- Pyruvate oxidation, pyruvate => acetyl-CoA (M00307)
